Cardiolipin Biosynthesis CL(a-13:0/i-17:0/a-21:0/i-24:0) (SMP0046957, PW047863)

Organism: Homo sapiens
Category: Disease

Summary
Cardiolipin (CL) is an important component of the inner mitochondrial membrane where it constitutes about 20% of the total lipid composition. It is essential for the optimal function of numerous enzymes that are involved in mitochondrial energy metabolism. (Wikipedia) Cardiolipin biosynthesis occurs mainly in the mitochondria, but there also exists an alternative synthesis route for CDP-diacylglycerol that takes place in the endoplasmic reticulum. This second route may supplement this pathway. All membrane-localized enzymes are coloured dark green in the image. First, dihydroxyacetone phosphate (or glycerone phosphate) from glycolysis is used by the cytosolic enzyme glycerol-3-phosphate dehydrogenase [NAD(+)] to synthesize sn-glycerol 3-phosphate. Second, the mitochondrial outer membrane enzyme glycerol-3-phosphate acyltransferase esterifies an acyl-group to the sn-1 position of sn-glycerol 3-phosphate to form 1-acyl-sn-glycerol 3-phosphate (lysophosphatidic acid or LPA). Third, the enzyme 1-acyl-sn-glycerol-3-phosphate acyltransferase converts LPA into phosphatidic acid (PA or 1,2-diacyl-sn-glycerol 3-phosphate) by esterifying an acyl-group to the sn-2 position of the glycerol backbone. PA is then transferred to the inner mitochondrial membrane to continue cardiolipin synthesis. Fourth, magnesium-dependent phosphatidate cytidylyltransferase catalyzes the conversion of PA into CDP-diacylglycerol. Fifth, CDP-diacylglycerol--glycerol-3-phosphate 3-phosphatidyltransferase synthesizes phosphatidylglycerophosphate (PGP). Sixth, phosphatidylglycerophosphatase and protein-tyrosine phosphatase dephosphorylates PGP to form phosphatidylglycerol (PG). Last, cardiolipin synthase catalyzes the synthesis of cardiolipin by transferring a phosphatidyl group from a second CDP-diacylglycerol to PG. It requires a divalent metal cation cofactor. Newly synthesized cardiolipins undergo remodeling, a process carried out by the enzyme tafazzin. A mutated tafazzin gene disrupts this post-synthetic remodeling and causes Barth syndrome (BTHS), an X-linked human disease (PMID: 16973164). BTHS patients seem to lack acyl specificity and consequently, many potential cardiolipin species can exist (PMID: 16226238).

Reactions
1. NADH + Dihydroxyacetone phosphate + Hydrogen Ion => NAD + Glycerol 3-phosphate; catalyst: Glycerol-3-phosphate dehydrogenase [NAD(+)], cytoplasmic (GPD1)
2. Anteisotridecanoyl-CoA + Glycerol 3-phosphate => Coenzyme A + LPA(a-13:0/0:0); catalyst: Glycerol-3-phosphate acyltransferase 1, mitochondrial (GPAM)
3. Isoheptadecanoyl-CoA + LPA(a-13:0/0:0) => Coenzyme A + PA(a-13:0/i-17:0); catalyst: 1-acyl-sn-glycerol-3-phosphate acyltransferase epsilon (AGPAT5)
4. Cytidine triphosphate + PA(a-13:0/i-17:0) => CDP-DG(a-13:0/i-17:0) + Pyrophosphate; catalyst: Phosphatidate cytidylyltransferase 2 (CDS2); EC 2.7.7.41
5. CDP-DG(a-13:0/i-17:0) + Glycerol 3-phosphate => Cytidine monophosphate + PGP(a-13:0/i-17:0); catalyst: CDP-diacylglycerol--glycerol-3-phosphate 3-phosphatidyltransferase, mitochondrial (PGS1); EC 2.7.8.5
6. Water + PGP(a-13:0/i-17:0) => Phosphate + PG(a-13:0/i-17:0); catalyst: Phosphatidylglycerophosphatase and protein-tyrosine phosphatase 1 (PTPMT1)
7. CDP-DG(a-21:0/i-24:0) + PG(a-13:0/i-17:0) => Cytidine monophosphate + CL(a-13:0/i-17:0/a-21:0/i-24:0); catalyst: Cardiolipin synthase (CRLS1)

Linked pathways
Glycolysis via Dihydroxyacetone phosphate

Proteins
Phosphatidate cytidylyltransferase 2 (CDS2, O95674); Cardiolipin synthase (CRLS1, Q9UJA2); CDP-diacylglycerol--glycerol-3-phosphate 3-phosphatidyltransferase, mitochondrial (PGS1, Q32NB8); Glycerol-3-phosphate acyltransferase 1, mitochondrial (GPAM, Q9HCL2); Glycerol-3-phosphate dehydrogenase [NAD(+)], cytoplasmic (GPD1, P21695); Phosphatidylglycerophosphatase and protein-tyrosine phosphatase 1 (PTPMT1, Q8WUK0); 1-acyl-sn-glycerol-3-phosphate acyltransferase epsilon (AGPAT5, Q9NUQ2)

Metabolites
Anteisotridecanoyl-CoA; CDP-DG(a-13:0/i-17:0); CDP-DG(a-21:0/i-24:0); CL(a-13:0/i-17:0/a-21:0/i-24:0); Coenzyme A; Cytidine monophosphate; Cytidine triphosphate; Dihydroxyacetone phosphate; Glycerol 3-phosphate; Hydrogen Ion; Isoheptadecanoyl-CoA; LPA(a-13:0/0:0); NAD; NADH; PA(a-13:0/i-17:0); PG(a-13:0/i-17:0); PGP(a-13:0/i-17:0); Phosphate; Pyrophosphate; Water

References
PMID 16678169, PMID 21173190, PMID 22409430, PMID 18238778, PMID 16460752, PMID 24549054, PMID 7772607, PMID 14702039, PMID 17974005